Riboflavin metabolism in Peptoniphilus harei
Subsystem of 54005.7 (emmamglass/ProbioticsAndWomensHealth), a genome-scale metabolic model of Peptoniphilus harei. It holds 9 reactions and 7 genes.
The model file names no subsystems; reactions are grouped by the subsystem or pathway that their identifiers have in BiGG, VMH, KEGG or MetaCyc, so a group may be only a fragment of its pathway.
Identifiers like phar:NCTC13077_00451 are KEGG genes, often of other species, which seem to stand in for this genome's matching genes.

- D-Ribulose5-phosphate -> 3-4-dihydroxy-2-butanone4-phosphate + Formate + H+ in the cytosol. 3,4-Dihydroxy-2-butanone 4-phosphate synthase (EC 4.1.99.12), encoded by phar:NCTC13077_00451.
- 4--1-D-Ribitylamino-5-aminouracil + 3-4-dihydroxy-2-butanone4-phosphate -> 2 H2O + Phosphate + H+ + 6-7-Dimethyl-8--1-D-ribityllumazine in the cytosol. 5-amino-6-(D-ribitylamino)uracil butanedionetransferase (EC 2.5.1.78), encoded by phar:NCTC13077_00450.
- 2 6-7-Dimethyl-8--1-D-ribityllumazine + H+ -> Riboflavin + 4--1-D-Ribitylamino-5-aminouracil in the cytosol. 6,7-Dimethyl-8-(1-D-ribityl)lumazine:6,7-dimethyl-8-(1-D-ribityl) (EC 2.5.1.9), encoded by phar:NCTC13077_00452.
- ATP + Riboflavin <-> ADP + FMN in the cytosol. ATP:riboflavin 5'-phosphotransferase (EC 2.7.1.26), encoded by sbr:SY1_23010 or phar:NCTC13077_00853.
- ATP + FMN -> PPi + FAD in the cytosol. ATP:FMN adenylyltransferase (EC 2.7.7.2), encoded by sbr:SY1_23010 or phar:NCTC13077_00853.
- 3 H2O + GTP -> 2,5-Diamino-6-(5'-phosphoribosylamino)-4-pyrimidineone + PPi + Formate + 3 H+ in the cytosol. GTP 7,8-8,9-dihydrolase (diphosphate-forming) (EC 3.5.4.25), encoded by phar:NCTC13077_00451.
- H2O + H+ + 2,5-Diamino-6-(5'-phosphoribosylamino)-4-pyrimidineone -> 5-Amino-6--5-phosphoribosylaminouracil + NH3 in the cytosol. 2,5-Diamino-6-hydroxy-4-(5-phosphoribosylamino)-pyrimidine 2-aminohydrolase (EC 3.5.4.26), encoded by phar:NCTC13077_00453.
- NADP + 5-Amino-6--5-phosphoribitylaminouracil <-> NADPH + H+ + 5-Amino-6--5-phosphoribosylaminouracil in the cytosol. 5-Amino-6-(5-Phosphoribitylamino)Uracil:Nadp+ 1'-Oxidoreductase (EC 1.1.1.193), encoded by phar:NCTC13077_00453.
- 5-Amino-6--5-phosphoribitylaminouracil + H2O -> Phosphate + 4--1-D-Ribitylamino-5-aminouracil in the cytosol. 5-amino-6-(5-phosphoribitylamino)uracil phosphatase (EC 3.1.3.-, 3.1.3.104), encoded by bcl:ABC2088.

Genes: phar:NCTC13077_00451, phar:NCTC13077_00452, sbr:SY1_23010, phar:NCTC13077_00853, phar:NCTC13077_00450, bcl:ABC2088, phar:NCTC13077_00453